Inositol phosphate metabolism in Fusobacterium animalis
Subsystem of 76859.52 (emmamglass/Bacterial_Pathogens_GENRE_Database), a genome-scale metabolic model of Fusobacterium animalis. It holds 5 reactions and 3 genes.
The model file names no subsystems; reactions are grouped by the subsystem or pathway that their identifiers have in BiGG, VMH, KEGG or MetaCyc, so a group may be only a fragment of its pathway.
Identifiers like psyh:D0S48_10475 are KEGG genes, often of other species, which seem to stand in for this genome's matching genes.

reaction | equation | compartment | EC | gene rule | PMID
D-Chiro-Inositol:Nad+ Oxidoreductase | (+)-chiro-inositol + NAD <=> (2R,3R,4S,5S,6R)-2,3,4,5,6-pentahydroxycyclohexanone + NADH + H+ | cytosol | 1.1.1.18, 1.1.1.369 | psyh:D0S48_10475 | -
2,4,6/3,5-pentahydroxycyclohexanone 2-isomerase | (2R,3R,4S,5S,6R)-2,3,4,5,6-pentahydroxycyclohexanone <=> 2-Inosose | cytosol | 5.3.99.-, 5.3.99.11 | bst:GYO_4375 | -
5-Deoxy-Glucuranate Isomerase | 5-Deoxy glucuronic acid <=> DKH | cytosol | 5.3.1.- | fnc:HMPREF0946_01352 | -
CDPdiacylglycerol:myo-inositol 3-phosphatidyltransferase | L-Inositol + CDP-diacylglycerol <=> 1-Phosphatidyl-myo-inositol + CMP + H+ | cytosol | 2.7.8.11 | - | -
1-Phosphatidyl-D-myo-inositol inositolphosphohydrolase | H2O + 1-Phosphatidyl-myo-inositol <=> H+ + Inositol 1-phosphate + 1,2-Diacyl-sn-glycerol | cytosol | 3.1.4.3, 4.6.1.13 | - | -